Cardiolipin Biosynthesis CL(16:1(11Z)/16:1(9Z)/16:1(9Z)/16:1(9Z)) (SMP0011837, PW012695)

Organism: Saccharomyces cerevisiae
Category: Metabolic

Description:
The biosynthesis of cardiolipin (CL) begins in the endoplasmic reticulum. Glycerone phosphate interacts with an NADPH resulting in the release of NADP and glycerol 3-phosphate. Glycerol 3-phosphate reacts with glycerol-3-phosphate O-acyltransferase resulting in the release of 1-acyl-sn-glycerol 3-phosphate (lysophosphatidic acid or LysoPA). The resulting compound reacts with an acyl-CoA via lysophosphatidate acyltransferase, resulting in the release of a phosphatidic acid (PA or 1,2-diacyl-sn-glycerol 3-phosphate). Phosphatidic acid is transported to the mitochondrial outer membrane. Once in, it gets transported into the mitochondrial inner membrane. The phosphatidic acid reacts with cytidine triphosphate through a phosphatidate cytidyltransferase resulting in the release of a CDP-diacylglycerol (CDP-DG). The resulting compound reacts with a glycerol 3-phosphate through a CDP-diacylglycerol-glycerol-3-phosphate 3-phosphatidyltransferase resulting in the release of cytidine monophosphate and phosphatidylglycerophosphate (PGP). PGP reacts with phosphatidylglycerophosphatase GEP4 resulting in the release of phosphatidylglycerol (PG). PG reacts with a CDP-DG through a cardiolipin synthase resulting in the release of CL and cytidine monophosphate. Cardiolipin remodelling begins with the removal of an acyl chain to form 1-monolysocardiolipin (1-MLCL) via the lipase Cld1p. This is followed by the enzyme Taz1p transferring an acyl chain from a phospholipid (e.g. phosphatidylcholine) to reform cardiolipin.

Reactions:
1. Hydrogen Ion + Glycerone phosphate + NADPH => NADP + Glycerol 3-phosphate
2. (2E)-Hexadecenoyl-CoA + Glycerol 3-phosphate => Coenzyme A + 1-palmitoylglycerol 3-phosphate; catalyst: Glycerol-3-phosphate O-acyltransferase (GPT2, SCT1)
3. Palmityl-CoA + 1-palmitoylglycerol 3-phosphate => Coenzyme A + PA(16:1(11Z)/16:1(9Z)); catalyst: oleoyl-CoA: lysophosphatidate acyltransferase (LOA1, ALE1, TGL4, SLC1, TGL5)
4. Transport: PA(16:1(11Z)/16:1(9Z)) [Endoplasmic Reticulum] => PA(16:1(11Z)/16:1(9Z)) [Mitochondrial Outer Membrane]; transporter: ERMES COMPLEX (MMM1, MDM12, MDM10, MDM34)
5. Transport: PA(16:1(11Z)/16:1(9Z)) [Mitochondrial Outer Membrane] => PA(16:1(11Z)/16:1(9Z)) [Inner Membrane]; transporter: Ups1/Mdm35p heterodimer (UPS1, MDM35)
6. Cytidine triphosphate + Hydrogen Ion + PA(16:1(11Z)/16:1(9Z)) => CDP-DG(16:1(11Z)/16:1(9Z)) + Pyrophosphate; catalyst: Phosphatidate cytidylyltransferase (CDS1, TAM41); EC 2.7.7.41
7. CDP-DG(16:1(11Z)/16:1(9Z)) + Glycerol 3-phosphate => Cytidine monophosphate + Hydrogen Ion + PGP(16:1(11Z)/16:1(9Z)); catalyst: CDP-diacylglycerol--glycerol-3-phosphate 3-phosphatidyltransferase (PGS1); EC 2.7.8.5
8. Water + PGP(16:1(11Z)/16:1(9Z)) => PG(16:1(11Z)/16:1(9Z)) + Phosphate; catalyst: Phosphatidylglycerophosphatase GEP4, mitochondrial (GEP4); EC 3.1.3.27
9. PG(16:1(11Z)/16:1(9Z)) + CDP-DG(16:1(9Z)/16:1(9Z)) => Cytidine monophosphate + CL(16:1(11Z)/16:1(9Z)/16:1(9Z)/16:1(9Z)) + Hydrogen Ion; catalyst: Cardiolipin synthase (CMP-forming) (CRD1); EC 2.7.8.41
10. CL(16:1(11Z)/16:1(9Z)/16:1(9Z)/16:1(9Z)) => CL(16:1(11Z)/16:1(9Z)/16:1(9Z)/16:1(9Z)) (the change is not specified)
11. CL(16:1(11Z)/16:1(9Z)/16:1(9Z)/16:1(9Z)) => 1-MLCL(0:0/16:0/16:0/16:0); catalyst: lipase Cldp1 (CENPK1137D_3078)
12. 1-MLCL(0:0/16:0/16:0/16:0) => 2-MLCL(16:0/16:0/16:0/0:0)
13. 2-MLCL(16:0/16:0/16:0/0:0) => 2-MLCL(16:0/16:0/16:0/0:0) (the change is not specified)
14. 2-MLCL(16:0/16:0/16:0/0:0) => CL(16:1(11Z)/16:1(9Z)/16:1(9Z)/16:1(9Z)); catalyst: transacylase Taz1p (CENPK1137D_1833)

Proteins:
Glycerol-3-phosphate O-acyltransferase 2 (GPT2, P36148); Glycerol-3-phosphate O-acyltransferase 1 (SCT1, P32784); acyl-CoA:lyso-phospholipid acyltransferase (ALE1, Q08548); Probable 1-acyl-sn-glycerol-3-phosphate acyltransferase (SLC1, P33333); Lipase 4 (TGL4, P36165); Lysophosphatidic acid:oleoyl-CoA acyltransferase 1 (LOA1, Q06508); Lipase 5 (TGL5, Q12043); CDP-diacylglycerol--glycerol-3-phosphate 3-phosphatidyltransferase (PGS1, P25578); Phosphatidate cytidylyltransferase, mitochondrial (TAM41, P53230); Phosphatidylglycerophosphatase GEP4, mitochondrial (GEP4, P38812); Protein UPS1, mitochondrial (UPS1, Q05776); Mitochondrial distribution and morphology protein 34 (MDM34, P53083); Phosphatidate cytidylyltransferase (CDS1, P38221); Mitochondrial distribution and morphology protein 35 (MDM35, O60200); Maintenance of mitochondrial morphology protein 1 (MMM1, P41800); Mitochondrial distribution and morphology protein 10 (MDM10, P18409); Mitochondrial distribution and morphology protein 12 (MDM12, Q92328); Cardiolipin synthase (CMP-forming) (CRD1, Q07560); lipase Cldp1 (CENPK1137D_3078, N1P9W4); transacylase Taz1p (CENPK1137D_1833, N1NWI7)

Metabolites:
(2E)-Hexadecenoyl-CoA; 1-MLCL(0:0/16:0/16:0/16:0); 1-palmitoylglycerol 3-phosphate; 2-MLCL(16:0/16:0/16:0/0:0); CDP-DG(16:1(11Z)/16:1(9Z)); CDP-DG(16:1(9Z)/16:1(9Z)); CL(16:1(11Z)/16:1(9Z)/16:1(9Z)/16:1(9Z)); Coenzyme A; Cytidine monophosphate; Cytidine triphosphate; Glycerol 3-phosphate; Glycerone phosphate; Hydrogen Ion; NADP; NADPH; PA(16:1(11Z)/16:1(9Z)); PG(16:1(11Z)/16:1(9Z)); PGP(16:1(11Z)/16:1(9Z)); Palmityl-CoA; Phosphate; Pyrophosphate; Water

References:
PMID 24184646